Path2Models BMID000000140448: Pyruvate metabolism
Organism: Coriobacterium glomerans (strain ATCC 49209 / DSM 20642 / JCM 10262 / PW2)
25 reactions and 31 genes.
The model assigns no subsystems; reactions are grouped by the KEGG pathway of their KEGG reaction, so a group may be only a fragment of its pathway. Arrows are two-way because the pipeline did not curate directions.

1. acetyl-CoA:phosphate acetyltransferase, EC 2.3.1.8
   CoA + acetyl phosphate(2-) <=> acetyl-CoA(4-) + phosphate  (intracellular)
   Genes: Corgl_0742 or MetaCyc_GH6A_761_MONOMER

2. acetaldehyde:NAD+ oxidoreductase (CoA-acetylating), EC 1.2.1.10
   H(+) + NADH(2-) + acetyl-CoA(4-) <=> CoA + acetaldehyde + NAD(+)  (intracellular)
   Genes: Corgl_1066 or MetaCyc_GH6A_1095_MONOMER

3. (S)-Lactate:NAD+ oxidoreductase, EC 1.1.1.27
   H(+) + NADH(2-) + pyruvate <=> (S)-lactate + NAD(+)  (intracellular)
   Genes: Corgl_0719 or Corgl_1508 or MetaCyc_GH6A_738_MONOMER

4. (S)-Lactate:ferricytochrome-c 2-oxidoreductase, EC 1.1.2.3
   2 H(+) + pyruvate + 2 ferrocytochrome c <=> (S)-lactate + 2 ferricytochrome c  (intracellular)
   Genes: Corgl_0719 or Corgl_1508

5. (S)-Lactate:oxaloacetate oxidoreductase, EC 1.1.99.7
   pyruvate + (S)-malate <=> (S)-lactate + oxaloacetate  (intracellular)
   Genes: Corgl_0719 or Corgl_1508

6. ATP:oxaloacetate carboxy-lyase (transphosphorylating;phosphoenolpyruvate-forming), EC 4.1.1.49
   CO(2) + ADP + phosphoenolpyruvate <=> ATP + oxaloacetate  (intracellular)
   Genes: Corgl_0660 or Corgl_1468 or MetaCyc_GH6A_677_MONOMER

7. phosphate:oxaloacetate carboxy-lyase (adding phosphate;phosphoenolpyruvate-forming), EC 4.1.1.31
   H(+) + oxaloacetate + phosphate <=> CO(2) + H2O + phosphoenolpyruvate  (intracellular)
   Genes: Corgl_1468 or Corgl_0660

8. (S)-malate:NAD+ oxidoreductase (decarboxylating), EC 1.1.1.38, 1.1.1.39, 1.1.1.40, 4.1.1.3
   NAD(+) + (S)-malate <=> NADH(2-) + CO(2) + pyruvate  (intracellular)
   Genes: Corgl_0572 or MetaCyc_GH6A_585_MONOMER

9. pyruvate:ferredoxin 2-oxidoreductase (CoA-acetylating), EC 1.2.7.-, 1.2.7.1
   H(+) + CO(2) + reduced ferredoxin + acetyl-CoA(4-) <=> CoA + oxidized ferredoxin + pyruvate  (intracellular)
   Genes: Corgl_0226 or Corgl_0492 or Corgl_1577 or Corgl_1648 or MetaCyc_GH6A_1698_MONOMER

10. ATP:pyruvate 2-O-phosphotransferase, EC 2.7.1.40
   pyruvate + ATP <=> H(+) + ADP + phosphoenolpyruvate  (intracellular)
   Genes: Corgl_0320 or Corgl_1205 or MetaCyc_GH6A_329_MONOMER

11. ATP:pyruvate,phosphate phosphotransferase, EC 2.7.9.1
   pyruvate + ATP + phosphate <=> H(+) + diphosphate(3-) + AMP + phosphoenolpyruvate  (intracellular)
   Genes: Corgl_0876 or MetaCyc_GH6A_900_MONOMER

12. NTP:pyruvate O2-phosphotransferase, EC 2.7.1.40
   pyruvate + ribonucleoside triphosphate <=> ribonucleoside diphosphate + phosphoenolpyruvate  (intracellular)
   Genes: Corgl_0320

13. GTP:oxaloacetate carboxy-lyase (adding GTP;phosphoenolpyruvate-forming), EC 4.1.1.32
   H(+) + oxaloacetate + GTP <=> CO(2) + GDP(2-) + phosphoenolpyruvate  (intracellular)
   Genes: Corgl_0660 or Corgl_1468

14. ITP:oxaloacetate carboxy-lyase (adding ITP; phosphoenolpyruvate-forming), EC 4.1.1.32, 4.1.1.49
   H(+) + CO(2) + phosphoenolpyruvate + IDP <=> ITP(3-) + oxaloacetate  (intracellular)
   Genes: Corgl_0660 or Corgl_1468

15. (S)-malate:NAD+ oxidoreductase, EC 1.1.1.299, 1.1.1.37, 1.1.1.38
   H(+) + NADH(2-) + oxaloacetate <=> NAD(+) + (S)-malate  (intracellular)
   Genes: MetaCyc_GH6A_1557_MONOMER

16. (S)-malate hydro-lyase (fumarate-forming), EC 4.2.1.2
   H2O + fumarate(2-) <=> (S)-malate  (intracellular)
   Genes: MetaCyc_GH6A_36_MONOMER

17. (S)-Malate:NADP+ oxidoreductase(oxaloacetate-decarboxylating), EC 1.1.1.38, 1.1.1.39, 1.1.1.40, 4.1.1.3
   CO(2) + pyruvate + NADPH <=> NADP(+) + (S)-malate  (intracellular)
   Genes: MetaCyc_GH6A_585_MONOMER

18. (R)-Lactate:NAD+ oxidoreductase, EC 1.1.1.28
   H(+) + NADH(2-) + pyruvate <=> (R)-lactate + NAD(+)  (intracellular)
   Genes: MetaCyc_GH6A_1693_MONOMER

19. pyruvate:thiamin diphosphate acetaldehydetransferase (decarboxylating), EC 1.2.4.1, 2.2.1.6, 4.1.1.1
   H(+) + H(+) + pyruvate + Thiamine diphosphate <=> CO(2) + 2-Hydroxyethyl-ThPP  (intracellular)

20. ATP:pyruvate,water phosphotransferase, EC 2.7.9.2
   H2O + pyruvate + ATP <=> 2 H(+) + AMP + phosphoenolpyruvate + phosphate  (intracellular)
   Genes: Corgl_0320

21. diphosphate:acetate phosphotransferase, EC 2.7.2.12
   acetyl phosphate(2-) + phosphate <=> diphosphate(3-) + acetate  (intracellular)
   Genes: Corgl_0741

22. ATP:acetate phosphotransferase, EC 2.7.2.1, 2.7.2.15
   acetyl phosphate(2-) + ADP <=> acetate + ATP  (intracellular)
   Genes: Corgl_0741 or MetaCyc_GH6A_760_MONOMER

23. Acetyl phosphate phosphohydrolase, EC 3.6.1.7
   H2O + acetyl phosphate(2-) <=> H(+) + acetate + phosphate  (intracellular)
   Genes: Corgl_1290

24. Acetate:CoA ligase (ADP-forming), EC 6.2.1.13
   CoA + acetate + ATP <=> acetyl-CoA(4-) + ADP + phosphate  (intracellular)

25. Acetyl-CoA:formate C-acetyltransferase, EC 1.97.1.4, 2.3.1.54
   CoA + pyruvate <=> acetyl-CoA(4-) + formate  (intracellular)
   Genes: Corgl_0226 or Corgl_0492 or Corgl_1577 or MetaCyc_GH6A_235_MONOMER or MetaCyc_GH6A_505_MONOMER or MetaCyc_GH6A_1626_MONOMER